One subsystem of SRR9220644.asm1 (Gibbons-Lab/2021_microbiome_course_data), a genome-scale metabolic model of an organism or community that the file does not name: 10 reactions and 3 genes.
The model file names no subsystems; reactions are grouped by the subsystem or pathway that their identifiers have in BiGG, VMH, KEGG or MetaCyc, so a group may be only a fragment of its pathway.

1. TNT nitroreductase 4 Hydroxylamino 2 6 dinitrotoluene
   H+ + 2 Nicotinamide adenine dinucleotide phosphate - reduced + 2 4 6 Trinitrotoluene -> 4 Hydroxylamino 2 6 dinitrotoluene + H2O + 2 Nicotinamide adenine dinucleotide phosphate  (cytosol)
   Genes: k141_162_59 or k141_165_8

2. 2 4 6 dinitrotoluene meisenheimer dihydrideTNT derived hydroxylamines condensation
   4 Hydroxylamino 2 6 dinitrotoluene + 2 4 6 trinitrotoluene Meisenheimer dihydride complex -> N N bis 3 5 dinitrotolyl amine + H2O + Nitrite  (cytosol)
   Genes: none (spontaneous)

3. N N bis 3 5 dinitrotolyl  amine extrusion pump
   N N bis 3 5 dinitrotolyl amine [cytosol] + H+ [periplasm] -> N N bis 3 5 dinitrotolyl amine [extracellular space] + H+ [cytosol]

4. TNT nitroreductase 4 Hydroxylamino 2 6 dinitrotoluene
   H+ + 2 Nicotinamide adenine dinucleotide - reduced + 2 4 6 Trinitrotoluene -> 4 Hydroxylamino 2 6 dinitrotoluene + H2O + 2 Nicotinamide adenine dinucleotide  (cytosol)
   Genes: k141_132_3 or k141_165_8

5. TNT nitroreductase 2 Hydroxylamino 4 6 dinitrotoluene
   H+ + 2 Nicotinamide adenine dinucleotide phosphate - reduced + 2 4 6 Trinitrotoluene -> 2 Hydroxylamino 4 6 dinitrotoluene + H2O + 2 Nicotinamide adenine dinucleotide phosphate  (cytosol)
   Genes: k141_165_8

6. 2 4 6 dinitrotoluene meisenheimer dihydrideTNT derived hydroxylamines condensation
   2 Hydroxylamino 4 6 dinitrotoluene + 2 4 6 trinitrotoluene Meisenheimer dihydride complex -> N 2 methyl 3 5 dinitrophenyl 4 methyl 3 5 dinitroaniline + H2O + Nitrite  (cytosol)
   Genes: none (spontaneous)

7. N  2 methyl 3 5 dinitrophenyl  4 methyl 3 5 dinitroaniline extrusion pump
   N 2 methyl 3 5 dinitrophenyl 4 methyl 3 5 dinitroaniline [cytosol] + H+ [periplasm] -> N 2 methyl 3 5 dinitrophenyl 4 methyl 3 5 dinitroaniline [extracellular space] + H+ [cytosol]

8. TNT nitroreductase 2 Hydroxylamino 4 6 dinitrotoluene
   H+ + 2 Nicotinamide adenine dinucleotide - reduced + 2 4 6 Trinitrotoluene -> 2 Hydroxylamino 4 6 dinitrotoluene + H2O + 2 Nicotinamide adenine dinucleotide  (cytosol)
   Genes: k141_165_8

9. TNT nitroreductase Meisenheimer monohydride complex forming
   H+ + Nicotinamide adenine dinucleotide phosphate - reduced + 2 2 4 6 Trinitrotoluene -> Nicotinamide adenine dinucleotide phosphate + 2 2 4 6 Trinitrotoluene Meisenheimer monohydride complex  (cytosol)
   Genes: k141_165_8

10. TNT nitroreductase Meisenheimer dihydride complex forming
   H+ + Nicotinamide adenine dinucleotide phosphate - reduced + 2 2 4 6 Trinitrotoluene Meisenheimer monohydride complex -> Nicotinamide adenine dinucleotide phosphate + 2 2 4 6 trinitrotoluene Meisenheimer dihydride complex  (cytosol)
   Genes: k141_165_8

Genes: k141_162_59, k141_165_8, k141_132_3

Subsystem: Xenobiotic tolerance